One subsystem of Reduced_model_CF_ZeLa_P2_Bio147 (LewisLabUCSD/iCHO3K), a genome-scale metabolic model of an organism or community that the file does not name: 9 reactions and 9 genes.

1. UDPglucose 6-dehydrogenase, EC 1.1.1.22
   h2o + 2 NAD+ + udpglucose => 3 H+ + 2 NADH + udp-d-glucuronate  (cytosol)
   Genes: LOC100767827

2. glycogenin self-glucosylation
   8 udpglucose + tyr-194 of apo-glycogenin protein (primer for glycogen synthesis) => 8 H+ + 8 udp c9h11n2o12p2 + primed glycogenin (glycogenin-8[1,4-glc])  (cytosol)
   Genes: (Gyg1 and Gys2) or (Gyg1 and Gys1)

3. glycogen synthase (ggn -> glygn1)
   3 udpglucose + primed glycogenin (glycogenin-8[1,4-glc]) => 3 H+ + 3 udp c9h11n2o12p2 + glycogen, structure 1 (glycogenin-11[1,4-glc])  (cytosol)
   Genes: (Gyg1 and Gys2) or (Gyg1 and Gys1)

4. 1,4-alpha-glucan branching enzyme (glygn1 -> glygn2)
   glycogen, structure 1 (glycogenin-11[1,4-glc]) => glycogen, structure 2 (glycogenin-1,6-{7[1,4-glc], 4[1,4-glc]})  (cytosol)
   Genes: Gbe1

5. glycogen phosphorylase (glygn2 -> dxtrn)
   3 phosphate + glycogen, structure 2 (glycogenin-1,6-{7[1,4-glc], 4[1,4-glc]}) => 3 d-glucose 1-phosphate + phosphorylase-limit dextrin (glycogenin-1,6{4[1,4-glc], 4[1,4-glc]})  (cytosol)
   Genes: Pygl or Pygb or Pygm

6. glycogen debranching enzyme
   h2o + phosphorylase-limit dextrin (glycogenin-1,6{4[1,4-glc], 4[1,4-glc]}) => d-glucose + glycogen, structure 3 (glycogenin-7[1,4-glc])  (cytosol)
   Genes: Agl

7. Glycogen Phosphorylase (Amyls -> Glc-D)
   7 h2o + glycogen, structure 3 (glycogenin-7[1,4-glc]) => 7 d-glucose + tyr-194 of apo-glycogenin protein (primer for glycogen synthesis)  (cytosol)
   Genes: Pygb or Pygl or Pygm

8. glycogen phosphorylase (amyls -> glc-D)
   7 phosphate + glycogen, structure 3 (glycogenin-7[1,4-glc]) => 7 d-glucose 1-phosphate + tyr-194 of apo-glycogenin protein (primer for glycogen synthesis)  (cytosol)
   Genes: Pygl or Pygb or Pygm

9. Glycogen Phosphorylase
   7 phosphate + glycogen, structure 3 (glycogenin-7[1,4-glc]) => 7 d-glucose 1-phosphate + primed glycogenin (glycogenin-8[1,4-glc])  (cytosol)
   Genes: Pygb or Pygl or Pygm

Subsystem: STARCH AND SUCROSE METABOLISM